One subsystem of Nmb_iTM560 (Fxe/biomodels), a genome-scale metabolic model of an organism or community that the file does not name: 26 reactions and 15 genes.
The model file names no subsystems; reactions are grouped by the subsystem or pathway that their identifiers have in BiGG, VMH, KEGG or MetaCyc, so a group may be only a fragment of its pathway.

1. Murein D,D-endopeptidase (murein5px4p) (periplasm)
   H2O + Two disacharide linked murein units, pentapeptide crosslinked tetrapeptide (A2pm->D-ala) (middle of chain) => Two linked disacharide pentapeptide and tetrapeptide murein units (uncrosslinked, middle of chain)  (periplasm)
   Genes: NMB0749 or NMB1797 or NMB0877

2. Murein D,D-endopeptidase (murein4px4px4p) (periplasm)
   H2O + Three disacharide linked murein units (tetrapeptide crosslinked tetrapeptide (A2pm->D-ala) & tetrapeptide corsslinked tetrapeptide (A2pm->D-ala)) (middle of chain) => Three disacharide linked murein units (tetrapeptide crosslinked tetrapeptide (A2pm->D-ala), one uncrosslinked tetrapaptide) (middle of chain)  (periplasm)
   Genes: NMB0749 or NMB1797 or NMB0877

3. Murein lytic transglycosylase (murein4px4p4p) (periplasm)
   Three disacharide linked murein units (tetrapeptide crosslinked tetrapeptide (A2pm->D-ala), one uncrosslinked tetrapaptide) (middle of chain) => Two disacharide linked murein units, tetrapeptide corsslinked tetrapeptide (A2pm->D-ala) (middle of chain) + N-Acetyl-D-glucosamine(anhydrous)N-Acetylmuramyl-tetrapeptide  (periplasm)
   Genes: NMB1279 or NMB0033

4. N-Acetyl-D-glucosamine(anhydrous)N-Acetylmuramyl-tetrapeptide amidase (periplasm)
   H2O + N-Acetyl-D-glucosamine(anhydrous)N-Acetylmuramyl-tetrapeptide => N-Acetyl-D-glucosamine(anhydrous)N-Acetylmuramic acid + L-alanine-D-glutamate-meso-2,6-diaminoheptanedioate-D-alanine  (periplasm)
   Genes: NMB0456

5. GlcNAc-anhMurNAc transport in via proton symport (periplasm)
   H+ [periplasm] + N-Acetyl-D-glucosamine(anhydrous)N-Acetylmuramic acid [periplasm] => N-Acetyl-D-glucosamine(anhydrous)N-Acetylmuramic acid [cytosol] + H+ [cytosol]
   Genes: NMB0360

6. N-Acetyl-D-glucosamine(anhydrous)N-Acetylmuramyl beta -1,4-N-acetylglucosaminidase
   N-Acetyl-D-glucosamine(anhydrous)N-Acetylmuramic acid + H2O => 1,6-anhydrous-N-Acetylmuramate + N-Acetyl-D-glucosamine  (cytosol)
   Genes: NMB0530

7. 1,6-anhydrous-N-Acetylmuramate kinase
   H2O + ATP C10H12N5O13P3 + 1,6-anhydrous-N-Acetylmuramate => N-acetylmuramate 6-phosphate + H+ + ADP C10H12N5O10P2  (cytosol)
   Genes: NMB0377

8. N-Acetyl-D-glucosamine(anhydrous)N-Acetylmuramyl-tetrapeptide L,D-carboxypeptidase (periplasmic)
   H2O + N-Acetyl-D-glucosamine(anhydrous)N-Acetylmuramyl-tetrapeptide => D-Alanine + N-Acetyl-D-glucosamine(anhydrous)N-Acetylmuramyl-tripeptide  (periplasm)
   Genes: Blank

9. N-Acetyl-D-glucosamine(anhydrous)N-Acetylmuramyl-tripeptide amidase (periplasm)
   H2O + N-Acetyl-D-glucosamine(anhydrous)N-Acetylmuramyl-tripeptide => N-Acetyl-D-glucosamine(anhydrous)N-Acetylmuramic acid + L-alanine-D-glutamate-meso-2,6-diaminoheptanedioate  (periplasm)
   Genes: NMB0456

10. GlcNAc-anhMurNAc tripeptide transport in via proton symport (periplasm)
   H+ [periplasm] + N-Acetyl-D-glucosamine(anhydrous)N-Acetylmuramyl-tripeptide [periplasm] => H+ [cytosol] + N-Acetyl-D-glucosamine(anhydrous)N-Acetylmuramyl-tripeptide [cytosol]
   Genes: NMB0360

11. N-Acetyl-D-glucosamine(anhydrous)N-Acetylmuramyl-tripeptide amidase
   H2O + N-Acetyl-D-glucosamine(anhydrous)N-Acetylmuramyl-tripeptide => L-alanine-D-glutamate-meso-2,6-diaminoheptanedioate + N-Acetyl-D-glucosamine(anhydrous)N-Acetylmuramic acid  (cytosol)
   Genes: NMB0668

12. L-alanyl-gamma-D-glutamyl-meso-diaminopimelate hydrolase
   L-alanine-D-glutamate-meso-2,6-diaminoheptanedioate + H2O => 26dap_M + L-alanine-D-glutamate  (cytosol)
   Genes: NMB1073

13. UDP-N-acetylmuramate:L-alanyl-gamma-D-glutamyl-meso-diaminopimelate ligase
   L-alanine-D-glutamate-meso-2,6-diaminoheptanedioate + ATP C10H12N5O13P3 + UDP-N-acetylmuramate => Phosphate + UDP-N-acetylmuramoyl-L-alanyl-D-gamma-glutamyl-meso-2,6-diaminopimelate + H+ + ADP C10H12N5O10P2  (cytosol)
   Genes: NMB1183 or NMB1145

14. N-Acetyl-D-glucosamine(anhydrous)N-Acetylmuramyl-tripeptide beta -1,4-N-acetylglucosaminidase
   H2O + N-Acetyl-D-glucosamine(anhydrous)N-Acetylmuramyl-tripeptide => 1,6-anhydrous-N-Acetylmuramyl-tripeptide + N-Acetyl-D-glucosamine  (cytosol)
   Genes: NMB0530

15. Anhydrous-N-Acetylmuramyl-tripeptide amidase
   H2O + 1,6-anhydrous-N-Acetylmuramyl-tripeptide => L-alanine-D-glutamate-meso-2,6-diaminoheptanedioate + 1,6-anhydrous-N-Acetylmuramate  (cytosol)
   Genes: NMB0668

16. GlcNAc-anhMurNAc tetrapeptide transport in via proton symport (periplasm)
   H+ [periplasm] + N-Acetyl-D-glucosamine(anhydrous)N-Acetylmuramyl-tetrapeptide [periplasm] => H+ [cytosol] + N-Acetyl-D-glucosamine(anhydrous)N-Acetylmuramyl-tetrapeptide [cytosol]
   Genes: NMB0360

17. N-Acetyl-D-glucosamine(anhydrous)N-Acetylmuramyl-tetrapeptide amidase
   H2O + N-Acetyl-D-glucosamine(anhydrous)N-Acetylmuramyl-tetrapeptide => N-Acetyl-D-glucosamine(anhydrous)N-Acetylmuramic acid + L-alanine-D-glutamate-meso-2,6-diaminoheptanedioate-D-alanine  (cytosol)
   Genes: NMB0668

18. UDP-N-acetylmuramate:L-alanyl-gamma-D-glutamyl-meso-diaminopimelate-D-alanine ligase
   ATP C10H12N5O13P3 + L-alanine-D-glutamate-meso-2,6-diaminoheptanedioate-D-alanine + UDP-N-acetylmuramate => Phosphate + UDP-N-acetylmuramoyl-L-alanyl-D-gamma-glutamyl-meso-2,6-diaminopimelate-D-alanine + ADP C10H12N5O10P2 + H+  (cytosol)
   Genes: NMB1183 or NMB1145

19. UDP-N-acetylmuramoyl-L-alanyl-D-gamma-glutamyl-meso-2,6-diaminopimelate-D-alanine L,D-carboxypeptidase
   H2O + UDP-N-acetylmuramoyl-L-alanyl-D-gamma-glutamyl-meso-2,6-diaminopimelate-D-alanine => UDP-N-acetylmuramoyl-L-alanyl-D-gamma-glutamyl-meso-2,6-diaminopimelate + D-Alanine  (cytosol)
   Genes: NMB1620

20. N-Acetyl-D-glucosamine(anhydrous)N-Acetylmuramyl-tetrapeptide L,D-carboxypeptidase
   H2O + N-Acetyl-D-glucosamine(anhydrous)N-Acetylmuramyl-tetrapeptide => D-Alanine + N-Acetyl-D-glucosamine(anhydrous)N-Acetylmuramyl-tripeptide  (cytosol)
   Genes: NMB1620

21. N-Acetyl-D-glucosamine(anhydrous)N-Acetylmuramyl-tetrapeptide beta -1,4-N-acetylglucosaminidase
   H2O + N-Acetyl-D-glucosamine(anhydrous)N-Acetylmuramyl-tetrapeptide => 1,6-anhydrous-N-Acetylmuramyl-tetrapeptide + N-Acetyl-D-glucosamine  (cytosol)
   Genes: NMB0530

22. Anhydrous-N-Acetylmuramyl-tetrapeptide amidase
   1,6-anhydrous-N-Acetylmuramyl-tetrapeptide + H2O => L-alanine-D-glutamate-meso-2,6-diaminoheptanedioate-D-alanine + 1,6-anhydrous-N-Acetylmuramate  (cytosol)
   Genes: NMB0668

23. Anhydrous-N-Acetylmuramyl-tetrapeptide L,D-carboxypeptidase
   1,6-anhydrous-N-Acetylmuramyl-tetrapeptide + H2O => D-Alanine + 1,6-anhydrous-N-Acetylmuramyl-tripeptide  (cytosol)
   Genes: NMB1620

24. Murein D,D-endopeptidase (murein4px4p) (periplasm)
   H2O + Two disacharide linked murein units, tetrapeptide corsslinked tetrapeptide (A2pm->D-ala) (middle of chain) => Two linked disacharide tetrapeptide murein units (uncrosslinked, middle of chain)  (periplasm)
   Genes: NMB0749 or NMB1797 or NMB0877

25. Murein lytic transglycosylase (murein4p4p) (periplasm)
   Two linked disacharide tetrapeptide murein units (uncrosslinked, middle of chain) => 2 N-Acetyl-D-glucosamine(anhydrous)N-Acetylmuramyl-tetrapeptide  (periplasm)
   Genes: NMB1279 or NMB0033

26. Murein lytic transglycosylase (murein4p3p) (periplasm)
   Two linked disacharide tetrapeptide and tripeptide murein units (uncrosslinked, middle of chain) => N-Acetyl-D-glucosamine(anhydrous)N-Acetylmuramyl-tripeptide + N-Acetyl-D-glucosamine(anhydrous)N-Acetylmuramyl-tetrapeptide  (periplasm)
   Genes: NMB1279 or NMB0033

Genes: NMB0668, NMB0456, NMB0530, NMB0360, NMB1620, Blank, NMB0377, NMB1073, NMB0749, NMB1797, NMB0877, NMB1279, NMB0033, NMB1183, NMB1145

Subsystem: Murein Recycling